One subsystem of SRR9220210.asm1 (Gibbons-Lab/2021_microbiome_course_data), a genome-scale metabolic model of an organism or community that the file does not name: 112 reactions and 96 genes.
The model file names no subsystems; reactions are grouped by the subsystem or pathway that their identifiers have in BiGG, VMH, KEGG or MetaCyc, so a group may be only a fragment of its pathway.

- (S)-Propane-1,2-diol [extracellular space] <-> (S)-Propane-1,2-diol [cytosol]. S-Propane-1,2-diol facilitated transport, encoded by k141_116_4 or k141_213_6.
- 2-Dehydro-D-gluconate + H+ + NADH -> D-Gluconate + NAD+ in the cytosol. 2-dehydro-D-gluconate reductase (NADH), encoded by k141_56_8.
- D-Gluconate + NAD+ <-> 5-Dehydro-D-gluconate + H+ + NADH in the cytosol. 5-keto-D-gluconate 5-reductase, encoded by k141_75_6.
- 5-Dehydro-D-gluconate + H+ + NADPH -> D-Gluconate + NADP+ in the cytosol. 5-dehydro-D-gluconate reductase (EC 1.1.1.69), encoded by k141_114_23 or k141_75_6.
- ATP + D-Gluconate -> 6-Phospho-D-gluconate + ADP + H+ in the cytosol. Gluconokinase (EC 2.7.1.12), encoded by k141_102_6.
- 5-Dehydro-D-gluconate + H+ + NADH <-> L-Idonate + NAD+ in the cytosol. L-idonate 5-dehydrogenase (EC 1.1.1.264, 1.1.1.366), no gene assigned.
- 2-Dehydro-D-gluconate + H+ + NADPH -> D-Gluconate + NADP+ in the cytosol. 2-dehydro-D-gluconate reductase (NADPH) (EC 1.1.1.215), encoded by k141_56_8.
- 1,4-alpha-D-glucan -> Maltohexaose in the periplasm. Alpha-amylase (periplasm), encoded by k141_200_46.
- Arbutin 6-phosphate + H2O -> D-Glucose 6-phosphate + Hydroquinone in the cytosol. Arbutin 6-phosphate glucohydrolase (EC 3.2.1.86), encoded by k141_168_56 or k141_168_57 or k141_27_15 or (k141_168_56 and k141_168_57).
- D-Glucose 1-phosphate <-> D-Glucose 6-phosphate in the cytosol. Phosphoglucomutase (EC 5.4.2.2, 5.4.2.5, 5.4.2.8), encoded by k141_116_25 or k141_168_60 or k141_1_7 or k141_216_24 or k141_80_30.
- N-acetylmuramate 6-phosphate + H2O -> N-Acetyl-D-glucosamine 6-phosphate + D-Lactate in the cytosol. N-acetylmuramate 6-phosphate hydrolase (EC 4.2.1.126), encoded by k141_27_54.
- N-Acetyl-D-glucosamine 6-phosphate + H2O -> Acetate + D-Glucosamine 6-phosphate in the cytosol. N-acetylglucosamine-6-phosphate deacetylase (EC 3.5.1.25), encoded by k141_178_9.
- D-Glucosamine 6-phosphate + H2O -> D-Fructose 6-phosphate + Ammonium in the cytosol. Glucosamine-6-phosphate deaminase (EC 3.5.99.6), encoded by k141_213_22.
- D-Fructose 6-phosphate + H2O -> D-Fructose + Phosphate in the cytosol. D-fructose 6-phosphate phosphatase, encoded by k141_213_10 or k141_97_47 or k141_98_30.
- ATP + D-Fructose -> ADP + D-Fructose 6-phosphate + H+ in the cytosol. Hexokinase (D-fructose:ATP) (EC 2.7.1.1, 2.7.1.4), encoded by k141_168_6 or k141_181_45 or k141_215_8.
- D-Mannose 6-phosphate <-> D-Fructose 6-phosphate in the cytosol. Mannose-6-phosphate isomerase (EC 5.3.1.8), encoded by k141_181_46.
- NAD+ + D-Sorbitol 6-phosphate <-> D-Fructose 6-phosphate + H+ + NADH in the cytosol. Sorbitol-6-phosphate dehydrogenase (EC 1.1.1.140), encoded by k141_114_23.
- N-Acetyl-D-mannosamine 6-phosphate <-> N-Acetyl-D-glucosamine 6-phosphate in the cytosol. N-acetylmannosamine 6-phosphate epimerase (EC 5.1.3.9), encoded by k141_27_6 or k141_72_20.
- Adenosine + H2O -> Adenine + D-Ribose in the cytosol. Adenosine hydrolase (EC 3.2.2.1, 3.2.2.7, 3.2.2.8), encoded by k141_98_4.
- ATP + D-Ribose -> ADP + H+ + Alpha-D-Ribose 5-phosphate in the cytosol. Ribokinase (EC 2.7.1.15), encoded by k141_181_45.
- Alpha-D-Ribose 1-phosphate <-> Alpha-D-Ribose 5-phosphate in the cytosol. Phosphopentomutase (EC 5.4.2.2, 5.4.2.7), encoded by k141_168_60 or k141_216_24 or k141_220_16 or k141_80_30.
- H2O + Alpha-D-Ribose 5-phosphate -> Phosphate + D-Ribose in the cytosol. Ribose 5-phosphate phosphatase, encoded by k141_213_10 or k141_98_30.
- Butanol + NAD+ <-> Butanal + H+ + NADH in the cytosol. Alcohol dehydrogenase (butanol) (EC 1.1.1.-), encoded by k141_90_11.
- Butanal + H2O + NAD+ -> Butyrate (n-C4:0) + 2 H+ + NADH in the cytosol. Aldehyde dehydrogenase (butanal, NAD), encoded by k141_165_20.
- H2O + NAD+ + Phenylacetaldehyde <-> 2 H+ + NADH + Phenylacetic acid in the cytosol. Aldehyde dehydrogenase (phenylacetaldehyde, NAD) (EC 1.2.1.39, 1.2.1.5), encoded by k141_165_20.
- D-Altronate -> 2-Dehydro-3-deoxy-D-gluconate + H2O in the cytosol. Altronate hydrolase (EC 4.2.1.7), encoded by k141_215_18.
- 2-Dehydro-3-deoxy-D-gluconate + ATP -> 2-Dehydro-3-deoxy-D-gluconate 6-phosphate + ADP + H+ in the cytosol. 2-dehydro-3-deoxygluconokinase (EC 2.7.1.178, 2.7.1.45), encoded by k141_114_25 or k141_27_23.
- N-Acetyl-D-mannosamine + ATP -> N-Acetyl-D-mannosamine 6-phosphate + ADP + H+ in the cytosol. N-acetyl-D-mannosamine kinase (EC 2.7.1.60), encoded by k141_168_6 or k141_175_2.
- L-Arginine + H2O -> L-Citrulline + Ammonium in the cytosol. Arginine deiminase (EC 3.5.3.6), encoded by k141_106_37.
- L-ascorbate-6-phosphate + H2O -> 3-keto-L-gulonate-6-phosphate + H+ in the cytosol. L-ascorbate 6-phosphate lactonase (EC 3.1.1.-), encoded by k141_205_8.
- 3-keto-L-gulonate-6-phosphate + H+ -> CO2 + L-Xylulose 5-phosphate in the cytosol. 3-keto-L-gulonate 6-phosphate decarboxylase (EC 4.1.1.85), encoded by k141_205_3.
- L-Xylulose 5-phosphate -> L-Ribulose 5-phosphate in the cytosol. L-xylulose 5-phosphate 3-epimerase (EC 5.-.-.-, 5.1.3.22), encoded by k141_205_2.
- L-Ribulose 5-phosphate <-> D-Xylulose 5-phosphate in the cytosol. L-ribulose-phosphate 4-epimerase (EC 5.1.3.4), encoded by k141_205_1 or k141_86_38.
- 6-Phospho-beta-D-glucosyl-(1,4)-D-glucose + H2O -> D-Glucose 6-phosphate + D-Glucose in the cytosol. 6-phospho-beta-glucosidase, encoded by k141_168_56 or k141_168_57 or k141_169_26.
- Cytidine + H2O -> Cytosine + D-Ribose in the cytosol. Cytidine hydrolase (EC 3.2.2.3, 3.2.2.8), encoded by k141_98_4.
- Diacetylchitobiose-6-phosphate + H2O -> N-Acetyl-D-glucosamine 6-phosphate + N-Acetyl-D-glucosamine in the cytosol. Diacetylchitobiose-6-phosphate hydrolase, encoded by k141_168_56.
- 2,5-diketo-D-gluconate + H+ + NADPH -> 2-Dehydro-L-gulonate + NADP+ in the cytosol. 2,5-diketo-D-gluconate reductase, encoded by k141_157_30 or k141_169_13 or k141_179_32 or k141_73_25.
- 2-Dehydro-L-gulonate + H+ + NADH -> L-Idonate + NAD+ in the cytosol. 2-dehydro-L-gulonate reductase (NADH), encoded by k141_56_8.
- 2-Dehydro-L-gulonate + H+ + NADPH -> L-Idonate + NADP+ in the cytosol. 2-dehydro-L-gulonate reductase (NADPH), encoded by k141_56_8.
- 2,5-diketo-D-gluconate + H+ + NADH -> 5-Dehydro-D-gluconate + NAD+ in the cytosol. 2,5-diketo-D-gluconate reductase (NADH), encoded by k141_56_8.
- 2,5-diketo-D-gluconate + H+ + NADPH -> 5-Dehydro-D-gluconate + NADP+ in the cytosol. 2,5-diketo-D-gluconate reductase (NADPH) (EC 1.1.1.215), encoded by k141_56_8.
- ATP + Deoxyribose -> 2-Deoxy-D-ribose 5-phosphate + ADP + H+ in the cytosol. Deoxyribokinase (EC 2.7.1.15), encoded by k141_181_45.
- 2-Deoxy-D-ribose 5-phosphate -> Acetaldehyde + Glyceraldehyde 3-phosphate in the cytosol. Deoxyribose-phosphate aldolase (EC 4.1.2.4), encoded by k141_220_22.
- Acetaldehyde + H2O + NAD+ -> Acetate + 2 H+ + NADH in the cytosol. Aldehyde dehydrogenase (acetaldehyde, NAD) (EC 1.2.1.3, 1.2.1.5), encoded by k141_165_20.
- Acetaldehyde + H2O + NADP+ -> Acetate + 2 H+ + NADPH in the cytosol. Aldehyde dehydrogenase (acetaldehyde, NADP) (EC 1.2.1.-, 1.2.1.4, 1.2.1.5), encoded by k141_165_20 or k141_84_8.
- 2-Dehydro-3-deoxy-D-galactonate 6-phosphate <-> Glyceraldehyde 3-phosphate + Pyruvate in the cytosol. 2-dehydro-3-deoxy-6-phosphogalactonate aldolase (EC 4.1.2.21, 4.1.2.55), encoded by k141_114_24.
- Glyceraldehyde 3-phosphate + H2O -> D-Glyceraldehyde + Phosphate in the cytosol. Glyceraldehyde-3-phosphate phosphatase, encoded by k141_230_3.
- D-Glyceraldehyde + H+ + NADH <-> Glycerol + NAD+ in the cytosol. Alcohol dehydrogenase (glycerol) (EC 1.1.1.21, 1.1.1.72), encoded by k141_135_24 or k141_90_11 or k141_94_62.
- Glycerol + NAD+ -> Dihydroxyacetone + H+ + NADH in the cytosol. Glycerol dehydrogenase (EC 1.1.1.6), encoded by k141_148_13.
- Dihydroxyacetone + Phosphoenolpyruvate -> Dihydroxyacetone phosphate + Pyruvate in the cytosol. Dihydroxyacetone phosphotransferase (EC 2.7.1.121), encoded by (k141_75_34 and k141_75_35) or (k141_13_54 and k141_13_55 and k141_75_34 and k141_75_35) or (k141_13_54 and k141_13_55 and k141_75_33 and k141_75_34 and k141_75_35).
- Glycerol 3-phosphate + NADP+ <-> Dihydroxyacetone phosphate + H+ + NADPH in the cytosol. Glycerol-3-phosphate dehydrogenase (NADP) (EC 1.1.1.94), encoded by k141_168_34 or k141_97_16.
- L-Rhamnulose 1-phosphate <-> Dihydroxyacetone phosphate + L-Lactaldehyde in the cytosol. Rhamnulose-1-phosphate aldolase (EC 4.1.2.19), no gene assigned.
- D-Tagatose 1,6-biphosphate <-> Dihydroxyacetone phosphate + Glyceraldehyde 3-phosphate in the cytosol. Tagatose-bisphosphate aldolase (EC 4.1.2.40), encoded by k141_148_4 or k141_22_6.
- H2O + L-Lactaldehyde + NAD+ -> 2 H+ + L-Lactate + NADH in the cytosol. Lactaldehyde dehydrogenase (EC 1.2.1.22), encoded by k141_165_20.
- ATP + Glycerol -> ADP + Glycerol 3-phosphate + H+ in the cytosol. Glycerol kinase (EC 2.7.1.30), encoded by k141_116_6.
- Glycerol 3-phosphate + H2O -> Glycerol + Phosphate in the cytosol. Glycerol-3-phosphatase (EC 3.1.3.2, 3.1.3.21), encoded by k141_213_10 or k141_97_47.
- 2-Deoxy-D-ribose 1-phosphate <-> 2-Deoxy-D-ribose 5-phosphate in the cytosol. Phosphopentomutase 2 (deoxyribose) (EC 5.4.2.7), encoded by k141_220_16.
- D-Fructose 1-phosphate + H2O -> D-Fructose + Phosphate in the cytosol. D-fructose 1-phosphate phosphatase, encoded by k141_98_30.
- H2O + Sucrose 6-phosphate -> D-Fructose + D-Glucose 6-phosphate in the cytosol. Beta-fructofuranosidase (EC 3.2.1.26), encoded by k141_68_12.
- ATP + D-Fructose 1-phosphate -> ADP + D-Fructose 1,6-bisphosphate + H+ in the cytosol. Fructose-1-phosphate kinase (EC 2.7.1.56), encoded by k141_148_5 or k141_92_14.
- Glycerol 2-phosphate + H2O -> Glycerol + Phosphate in the cytosol. Glycerol-2-phosphate phosphatase (EC 3.1.3.19), encoded by k141_178_53.
- D-Galactarate -> 5-Dehydro-4-deoxy-D-glucarate + H2O in the cytosol. Galactarate dehydratase (EC 4.2.1.42), encoded by k141_215_18.
- 5-Dehydro-4-deoxy-D-glucarate -> 2-Hydroxy-3-oxopropanoate + Pyruvate in the cytosol. 5-dehydro-4-deoxyglucarate aldolase (EC 4.1.2.20), no gene assigned.
- Hydroxypyruvate <-> 2-Hydroxy-3-oxopropanoate in the cytosol. Hydroxypyruvate isomerase (EC 5.3.1.22), no gene assigned.
- 2-Hydroxy-3-oxopropanoate + H+ + NADH <-> (R)-Glycerate + NAD+ in the cytosol. Tartronate semialdehyde reductase (EC 1.1.1.60), encoded by k141_13_51.
- D-Galactonate -> 2-Dehydro-3-deoxy-D-galactonate + H2O in the cytosol. Galactonate dehydratase (EC 4.2.1.140, 4.2.1.6), no gene assigned.
- 2-Dehydro-3-deoxy-D-galactonate + ATP -> 2-Dehydro-3-deoxy-D-galactonate 6-phosphate + ADP + H+ in the cytosol. 2-dehydro-3-deoxygalactonokinase (EC 2.7.1.178, 2.7.1.58), no gene assigned.
- H2O + Melibiose -> D-Galactose + D-Glucose in the cytosol. A-galactosidase (melibiose) (EC 3.2.1.22), encoded by k141_92_29.
- ATP + D-Galactose <-> ADP + Alpha-D-Galactose 1-phosphate + H+ in the cytosol. Galactokinase (EC 2.7.1.6), encoded by k141_216_6 or k141_75_10.
- Galactitol 1-phosphate + NAD+ <-> H+ + NADH + D-Tagatose 6-phosphate in the cytosol. Galactitol-1-phosphate dehydrogenase (EC 1.1.1.251), encoded by k141_179_19.
- ATP + D-Tagatose 6-phosphate -> ADP + H+ + D-Tagatose 1,6-biphosphate in the cytosol. Phosphofructokinase (EC 2.7.1.11, 2.7.1.144, 2.7.1.56), encoded by k141_148_5 or k141_23_2 or k141_92_14.
- D-Glucuronate <-> D-Fructuronate in the cytosol. Glucuronate isomerase (D-glucuronate) (EC 5.3.1.12), encoded by k141_215_17.
- D-Galacturonate <-> D-Tagaturonate in the cytosol. Glucuronate isomerase (D-galacturonate) (EC 5.3.1.12), encoded by k141_215_17.
- D-Altronate + NAD+ <-> H+ + NADH + D-Tagaturonate in the cytosol. Tagaturonate reductase (EC 1.1.1.58), encoded by k141_215_19 or k141_215_20.
- H+ + Hydroxypyruvate + NADH -> (R)-Glycerate + NAD+ in the cytosol. Hydroxypyruvate reductase (NADH) (EC 1.1.1.26, 1.1.1.29, 1.1.1.81), encoded by k141_188_24 or k141_56_8 or k141_66_6.
- H+ + Hydroxypyruvate + NADPH -> (R)-Glycerate + NADP+ in the cytosol. Hydroxypyruvate reductase (NADPH) (EC 1.1.1.79, 1.1.1.81), encoded by k141_56_8.
- Acetyl-CoA + Hexanoate (n-C6:0) -> Acetate + Hexanoyl-CoA (n-C6:0CoA) in the cytosol. Acetyl-CoA:hexanoate-CoA transferase (EC 2.8.3.8), no gene assigned.
- H2O + Lactose -> D-Galactose + D-Glucose in the cytosol. B-galactosidase (EC 3.2.1.108, 3.2.1.23), encoded by k141_193_66 or k141_29_7 or k141_92_30.
- H2O + Lactose -> D-Galactose + D-Glucose in the periplasm. B-galactosidase (EC 3.2.1.108, 3.2.1.23), encoded by k141_29_7.
- H2O + 2(alpha-D-Mannosyl-6-phosphate)-D-glycerate -> (R)-Glycerate + D-Mannose 6-phosphate in the cytosol. 2-O-alpha-mannosyl-6-phosphate-D-glycerate hydrolase (EC 3.2.1.170), encoded by k141_215_7.
- H2O + D-Mannose 6-phosphate -> D-Mannose + Phosphate in the cytosol. Mannose 6-phosphate phosphatase, encoded by k141_213_10 or k141_230_3 or k141_98_30.
- ATP + D-Mannose -> ADP + H+ + D-Mannose 6-phosphate in the cytosol. Hexokinase (D-mannose:ATP) (EC 2.7.1.1, 2.7.1.7), encoded by k141_168_6.
- D-Mannose 1-phosphate <-> D-Mannose 6-phosphate in the cytosol. Phosphomannomutase (EC 5.4.2.8), encoded by k141_168_60 or k141_174_10 or k141_216_24 or k141_80_30.
- FAD + Isovaleryl-CoA <-> 3-Methylbut-2-enoyl-CoA + FADH2 in the cytosol. 3-Methylbutanoyl-CoA:(acceptor) 2,3-oxidoreductase (EC 1.3.8.4, 1.3.8.7, 1.3.99.10), no gene assigned.
- H2O + Maltoheptaose -> D-Glucose + Maltohexaose in the cytosol. Maltodextrin glucosidase (maltoheptaose) (EC 3.2.1.20), encoded by k141_161_10 or k141_200_46.
- H2O + Maltohexaose -> D-Glucose + Maltopentaose in the cytosol. Maltodextrin glucosidase (maltohexaose) (EC 3.2.1.20), encoded by k141_161_10 or k141_200_46.
- H2O + Maltopentaose -> D-Glucose + Maltotetraose in the cytosol. Maltodextrin glucosidase (maltopentaose) (EC 3.2.1.20, 3.2.1.74), encoded by k141_161_10 or k141_200_46.
- H2O + Maltotetraose -> D-Glucose + Maltotriose in the cytosol. Maltodextrin glucosidase (maltotetraose), encoded by k141_161_10 or k141_200_46.
- H2O + Maltotriose -> D-Glucose + Maltose in the cytosol. Maltodextrin glucosidase (maltotriose) (EC 3.2.1.20), encoded by k141_161_10 or k141_200_46.
- Trehalose <-> Maltose in the cytosol. Maltose trehalose isomerase (EC 5.4.99.16), encoded by k141_120_16 or k141_161_10 or k141_200_11.
- H+ + (S)-Methylmalonyl-CoA -> CO2 + Propanoyl-CoA in the cytosol. Methylmalonyl-CoA decarboxylase (EC 4.1.1.41, 4.1.1.9), no gene assigned.
- NADP+ + Propanoyl-CoA <-> H+ + NADPH + Propenoyl-CoA in the cytosol. Propanoyl-CoA:NADP+ 2-oxidoreductase (EC 1.3.1.-, 1.3.1.84), encoded by k141_135_24.
- Phosphate + Propanoyl-CoA -> CoA + Propanoyl phosphate in the cytosol. Phosphate acetyltransferase (EC 2.3.1.222, 2.3.1.8), encoded by k141_135_7.
- ADP + Propanoyl phosphate <-> ATP + Propionate (n-C3:0) in the cytosol. Propionate kinase (EC 2.7.2.15), encoded by k141_157_19.
- 2-Oxobutanoate + CoA -> Formate + Propanoyl-CoA in the cytosol. 2-Oxobutanoate formate lyase (EC 2.3.1.54), encoded by k141_179_112 or k141_179_113 or (k141_179_112 and k141_179_113).
- 2-Phosphoglycolate + H2O -> Glycolate + Phosphate in the cytosol. Phosphoglycolate phosphatase (EC 3.1.3.18), encoded by k141_116_25 or k141_230_3.
- Glycolate + Ubiquinone-8 -> Glyoxylate + Ubiquinol-8 in the cytosol. Glycolate oxidase, encoded by k141_213_32.
- Glycolate + Menaquinone 8 -> Glyoxylate + Menaquinol 8 in the cytosol. Glycolate oxidase, encoded by k141_213_32.
- 2-Demethylmenaquinone 8 + Glycolate -> 2-Demethylmenaquinol 8 + Glyoxylate in the cytosol. Glycolate oxidase, encoded by k141_213_32.
- H+ + D-Lactaldehyde + NADPH -> (R)-Propane-1,2-diol + NADP+ in the cytosol. Propane-1,2-diol:NADP+ 1-oxidoreductase (EC 1.1.1), encoded by k141_179_32 or k141_73_25.
- L-Rhamnose <-> L-Rhamnulose in the cytosol. L-rhamnose isomerase (EC 5.3.1.14), no gene assigned.
- ATP + L-Rhamnulose -> ADP + H+ + L-Rhamnulose 1-phosphate in the cytosol. Rhamnulokinase (EC 2.7.1.5), encoded by k141_178_93.
- H2O + Sucrose -> D-Fructose + D-Glucose in the cytosol. Sucrose hydrolyzing enzyme (EC 2.4.1.10, 2.4.1.4, 2.4.1.9, 3.2.1.10, 3.2.1.20, 3.2.1.26, 3.2.1.48), encoded by k141_161_10 or k141_200_11 or k141_68_12.
- H2O + Alpha,alpha'-Trehalose 6-phosphate -> D-Glucose 6-phosphate + D-Glucose in the cytosol. Trehalose-6-phosphate hydrolase (EC 3.2.1.122, 3.2.1.93), encoded by k141_120_16 or k141_161_10.
- UDPglucose <-> UDPgalactose in the cytosol. UDPglucose 4-epimerase (EC 5.1.3.2), encoded by k141_172_4 or k141_185_11.
- H2O + Uridine -> D-Ribose + Uracil in the cytosol. Uridine hydrolase (EC 3.2.2.3), encoded by k141_98_4.
- D-Xylose <-> D-Xylulose in the cytosol. Xylose isomerase (EC 5.3.1.5), no gene assigned.
- ATP + D-Xylulose -> ADP + H+ + D-Xylulose 5-phosphate in the cytosol. Xylulokinase (EC 2.7.1.17), encoded by k141_102_6.
- Gamma-glutamyl-gamma-butyraldehyde + H2O + NADP+ <-> Gamma-glutamyl-gamma aminobutyric acid + 2 H+ + NADPH in the cytosol. Gamma-glutamyl-gamma aminobutyric acid dehydrogenase (EC 1.2.1.-), no gene assigned.
- Gamma-glutamyl-gamma aminobutyric acid + H2O -> 4-Aminobutanoate + L-Glutamate in the cytosol. Gamma-glutamyl-gamma-aminobutyric acid hydrolase (EC 3.5.1.94), encoded by k141_98_43.
- ATP + L-Glutamate + Putrescine -> ADP + Gamma-glutamyl-putrescine + H+ + Phosphate in the cytosol. Gamma glutamyl putrescine synthase (EC 6.3.1.11), encoded by k141_230_18.
- Gamma-glutamyl-putrescine + H2O + O2 -> Gamma-glutamyl-gamma-butyraldehyde + Hydrogen peroxide + Ammonium in the cytosol. Gamma glutamyl putrescine oxidase, no gene assigned.

Subsystem: Alternate Carbon Metabolism